One subsystem of AGORA2 Helicobacter pylori CPY1662, a genome-scale metabolic model of Helicobacter pylori CPY1662, version 2.01: 15 reactions and 15 genes.
Reactions are grouped by the subsystem they have in other AGORA2 strains.

reaction | equation | compartment | EC | gene rule | PMID
O3-acetyl-L-serine:pyrazole 1-(2-amino-2-carboxyethyl)transferase | O-Acetyl-L-serine + Pyrazole ⇌ Acetate + beta-Pyrazol-1-ylalanine + H+ | cytoplasm | - | WP_001920306.1 | -
L-2-amino-3-oxobutanoate decarboxylation (spontaneous) | L-2-amino-3-oxobutanoic acid + H+ → ammonioacetone + CO2 | cytoplasm | 1.1.1.381 | HPCPY1662_RS06945 | -
aspartate kinase, irreversible | L-aspartate + ATP → 4-Phospho-L-aspartate + ADP | cytoplasm | - | 992015.3.1289.peg | -
aspartate-semialdehyde dehydrogenase | L-Aspartate 4-semialdehyde + NADP+ + phosphate ⇌ 4-Phospho-L-aspartate + H+ + NADPH | cytoplasm | 1.2.1.11 | 992015.3.1249_2.peg | -
choline dehydrogenase | Choline + NAD+ → betaine aldehyde + H+ + NADH | cytoplasm | 1.1.1.-, 1.1.1.1 | HPCPY1662_RS07740 | -
homoserine dehydrogenase (NADH) | L-homoserine + NAD+ ⇌ L-Aspartate 4-semialdehyde + H+ + NADH | cytoplasm | 1.1.1.3 | 992015.3.312.peg | -
homoserine dehydrogenase (NADPH) | L-homoserine + NADP+ ⇌ L-Aspartate 4-semialdehyde + H+ + NADPH | cytoplasm | 1.1.1.3 | 992015.3.312.peg | -
homoserine kinase | ATP + L-homoserine → ADP + H+ + O-phosphonato-L-homoserine(2-) | cytoplasm | 2.7.1.39 | 992015.3.439_6.peg | -
Threonine Synthase | H2O + O-phosphonato-L-homoserine(2-) → phosphate + L-threonine | cytoplasm | 4.2.3.1 | 992015.3.757.peg | -
O-carbamoyl-L-serine ammonia-lyase (decarboxylating; pyruvate-forming) | H2O + H+ + O-Carbamoyl-L-serine ⇌ CO2 + 2 Ammonium + Pyruvate | cytoplasm | - | WP_001919580.1 | -
3-Phospho-D-glycerateNAD+ 2-oxidoreductase | 3-Phospho-D-glycerate + NAD+ ⇌ 3-phosphonatooxypyruvate(3-) + H+ + NADH | cytoplasm | 1.1.1.95 | 992015.3.1109.peg or 992015.3.759.peg | -
Phosphoserine Transaminase | 3-phosphonatooxypyruvate(3-) + L-glutamate → 2-Oxoglutarate + O-Phospho-L-serine | cytoplasm | 2.6.1.52 | 992015.3.222_2.peg | -
Phosphoserine Phosphatase (L-Serine) | H2O + O-Phospho-L-serine → phosphate + L-serine | cytoplasm | 3.1.3.3 | 992015.3.136_4.peg | -
L-Serine hydro-lyase (adding homocysteine) | Hydrogen sulfide + L-serine → L-cysteine + H2O | cytoplasm | - | HPCPY1662_RS05860 | -
Glycine Hydroxymethyltransferase, Reversible | L-serine + 5,6,7,8-Tetrahydrofolate ⇌ Glycine + H2O + 5,10-Methylenetetrahydrofolate | cytoplasm | 2.1.2.1 | 992015.3.663.peg | -

Subsystem: Glycine, serine, alanine, and threonine metabolism